Transport, mitochondrion to mitochondrial membrane in Yarrowia lipolytica CLIB122
Subsystem of blankName (bioengtaltech/eciYali5-GEM), a genome-scale metabolic model of Yarrowia lipolytica CLIB122. It holds 12 reactions.

- CMP [mitochondrion] => CMP [mitochondrial membrane]. CMP transport, mitochondrion-mitochondrial membrane, no gene assigned.
- CMP [mitochondrial membrane] => CMP [mitochondrion]. CMP transport, mitochondrion-mitochondrial membrane (reversible), no gene assigned.
- phosphate [mitochondrion] => phosphate [mitochondrial membrane]. phosphate transport, mitochondrion-mitochondrial membrane, no gene assigned.
- phosphate [mitochondrial membrane] => phosphate [mitochondrion]. phosphate transport, mitochondrion-mitochondrial membrane (reversible), no gene assigned.
- diphosphate [mitochondrion] => diphosphate [mitochondrial membrane]. diphosphate transport, mitochondrion-mitochondrial membrane, no gene assigned.
- diphosphate [mitochondrial membrane] => diphosphate [mitochondrion]. diphosphate transport, mitochondrion-mitochondrial membrane (reversible), no gene assigned.
- H+_p+1 [mitochondrion] => H+_p+1 [mitochondrial membrane]. H+ transport, mitochondrion-mitochondrial membrane, no gene assigned.
- H+_p+1 [mitochondrial membrane] => H+_p+1 [mitochondrion]. H+ transport, mitochondrion-mitochondrial membrane (reversible), no gene assigned.
- glycerol 3-phosphate [mitochondrion] => glycerol 3-phosphate [mitochondrial membrane]. glycerol 3-phosphate transport, mitochondrion-mitochondrial membrane, no gene assigned.
- glycerol 3-phosphate [mitochondrial membrane] => glycerol 3-phosphate [mitochondrion]. glycerol 3-phosphate transport, mitochondrion-mitochondrial membrane (reversible), no gene assigned.
- CTP [mitochondrion] => CTP [mitochondrial membrane]. CTP transport, mitochondrion-mitochondrial membrane, no gene assigned.
- CTP [mitochondrial membrane] => CTP [mitochondrion]. CTP transport, mitochondrion-mitochondrial membrane (reversible), no gene assigned.